The Consensus Genome-Scale Metabolic Model of Yeast (hongzhonglu/digital_cell_course): Tryptophan metabolism
Organism: Saccharomyces cerevisiae S288C
21 reactions and 16 genes.

- H2O + indol-3-ylacetaldehyde + NAD -> 2 H+ + indole-3-acetate + NADH in the mitochondrion. aldehyde dehydrogenase (indole-3-acetaldehyde, NAD) (EC 1.2.1.5), encoded by ALD4.
- H2O + indol-3-ylacetaldehyde + NADP(+) -> 2 H+ + indole-3-acetate + NADPH in the mitochondrion. aldehyde dehydrogenase (indole-3-acetaldehyde, NADP) (EC 1.2.1.5), encoded by ALD5 or ALD4. PMID 9675847.
- H+ + indole-3-pyruvate -> CO2 + indol-3-ylacetaldehyde in the cytoplasm. indole-3-pyruvate decarboxylase (EC 4.1.1.-, 4.1.1.1, 4.1.1.43, 4.1.1.74), encoded by PDC6 or PDC1 or PDC5. PMID 12902239.
- H2O + indol-3-ylacetaldehyde + NADP(+) -> 2 H+ + indole-3-acetate + NADPH in the cytoplasm. aldehyde dehydrogenase (indole-3-acetaldehyde, NADP) (EC 1.2.1.4), encoded by ALD6.
- H2O + indol-3-ylacetaldehyde + NAD -> 2 H+ + indole-3-acetate + NADH in the cytoplasm. Indole-3-acetaldehyde:NAD+ oxidoreductase (EC 1.2.1.3), encoded by HFD1. added after new annotation (PR #142)
- L-tryptophan + oxygen -> N-formyl-L-kynurenine in the cytoplasm. L-tryptophan:oxygen 2,3-oxidoreductase (decyclizing) (EC 1.13.11.52), encoded by BNA2. PMID 12062417.
- H2O + N-formyl-L-kynurenine -> formate + H+ + L-kynurenine in the cytoplasm. N-formyl-L-kynurenine amidohydrolase (EC 3.5.1.9), encoded by BNA7. PMID 18205391.
- H2O + L-kynurenine -> anthranilate + H+ + L-alanine in the cytoplasm. kynureninase (EC 3.7.1.3), encoded by BNA5. PMID 12062417.
- L-kynurenine + pyruvate <-> H2O + L-alanine + kynurenic acid in the cytoplasm. kynurenine aminotransferase (EC 2.6.1.7), encoded by BNA3. PMID 18205391. MetaNetX ID curated (PR #220) | alternative MetaNetX ID MNXR99596 (PR #220) | model.S(610,847) curated (PR #222)
- 2 H+ + NADPH + kynurenic acid -> H2O + NADP(+) + quinaldic acid in the cytoplasm. spontaneous kynurenic acid to quinaldic acid, no gene assigned. PMID 18205391. MetaNetX ID curated (PR #220) | KEGG ID curated (PR #220) | model.S(951,848) curated (PR #222) | model.S(955,848) curated (PR #222) | model.S(610,848) curated (PR #222) | model.S(601,848) curated (PR #222)
- H+ + L-kynurenine + NADPH + oxygen -> 3-hydroxy-L-kynurenine + H2O + NADP(+) in the cytoplasm. kynurenine 3-monooxygenase (EC 1.14.13.9), encoded by BNA4. PMID 12062417.
- 3-hydroxy-L-kynurenine + H2O -> 3-hydroxyanthranilate + H+ + L-alanine in the cytoplasm. 3-hydroxy-L-kynurenine hydrolase (EC 3.7.1.3), encoded by BNA5. model.S(601,40) curated (PR #222)
- 3-hydroxyanthranilate + oxygen -> 2-amino-3-carboxymuconate-6-semialdehyde in the cytoplasm. 3-hydroxyanthranilate 3,4-dioxygenase (EC 1.13.11.6), encoded by BNA1. PMID 9539135. KEGG ID curated (PR #220) | model.S(601,42) curated (PR #222)
- 2-amino-3-carboxymuconate-6-semialdehyde -> H+ + H2O + quinolinate in the cytoplasm. spontaneous 2-amino-3-carboxymuconate-6-semialdehyde to quinolinate, no gene assigned. PMID 18205391. model.S(601,849) curated (PR #222)
- 2-oxoglutarate + 3-hydroxy-L-kynurenine -> H2O + L-glutamate + xanthurenate in the cytoplasm. 3-hydroxykynurenine aminotransferase (2-oxoglutarate) (EC 2.6.1.7), encoded by BNA3. New rxns from databases curation (PR #304)
- 2-oxoglutarate + L-kynurenine -> L-glutamate + 4-(2-aminophenyl)-2,4-dioxobutanoate in the cytoplasm. kynurenine aminotransferase (2-oxoglutarate) (EC 2.6.1.7), encoded by BNA3. New rxns from databases curation (PR #304)
- 10-formyl-THF + L-tyrosine -> H+ + N-formyl-L-tyrosine + THF in the cytoplasm. L-tyrosine N-formyltransferase, encoded by DIT1. PMID 8706696.
- H+ + 2 N-formyl-L-tyrosine + NADPH -> N,N'-diformyldityrosine + NADP(+) in the cytoplasm. N-formyltyrosine oxidase (EC 1.14.14.-), encoded by DIT2 and DIT1. PMID 8706696. MetaNetX ID curated (PR #220)
- cerotic acid + phytosphingosine -> ceramide-2 (C26) + H2O in the endoplasmic reticulum. phytoceramidase (EC 1.14.14.-), encoded by DIT2. MetaNetX ID curated (PR #220) | alternative MetaNetX ID MNXR110323 (PR #220) | model.S(611,709) curated (PR #222)
- H2O + (Indol-3-yl)acetamide -> ammonium + indole-3-acetate in the cytoplasm. Indole-3-acetamide amidohydrolase (EC 3.5.1.4), encoded by AMD2. added after new annotation (PR #142) | rxnDirection curated (PR #227)
- H2O + NAD + 5-Hydroxyindoleacetaldehyde <-> 2 H+ + NADH + 5-Hydroxyindoleacetate in the cytoplasm. 5-Hydroxyindoleacetaldehyde:NAD+ oxidoreductase (EC 1.2.1.3), encoded by HFD1. added after new annotation (PR #142) | model.S(601,3662) curated (PR #222)

Genes: BNA5, BNA1, ALD4, ALD6, ALD5, PDC6, PDC1, PDC5, BNA4, BNA2, DIT1, BNA7, DIT2, BNA3, AMD2, HFD1